2702.97 (emmamglass/bacterialvaginosis_interactions): Starch and sucrose metabolism
Organism: Gardnerella vaginalis
13 reactions and 18 genes.
The model file names no subsystems; reactions are grouped by the subsystem or pathway that their identifiers have in BiGG, VMH, KEGG or MetaCyc, so a group may be only a fragment of its pathway.
Identifiers like thf:MA03_05655 are KEGG genes, often of other species, which seem to stand in for this genome's matching genes.

1. 1,4-alpha-D-Glucan:orthophosphate alpha-D-glucosyltransferase (rxn31426_c), EC 2.4.1.1
   Glucose-1-phosphate + Amylose ⇌ Starch + Phosphate  (cytosol)
   Genes: thf:MA03_05655 or gvg:HMPREF0421_21288 or gvg:HMPREF0421_20237 or gvg:HMPREF0421_20239 or gvg:HMPREF0421_21227 or gvg:HMPREF0421_20150

2. D-Glucoside glucohydrolase (rxn06403_c), EC 3.2.1.21
   D-Glucoside + H2O ⇌ D-Glucose + ROH  (cytosol)
   Genes: now:GBF35_11770 or noa:BKM31_32915

3. Cellobiose Glucohydrolase (rxn33580_c), EC 3.2.1.21
   CELB + H2O ⇌ 2 beta-D-Glucose  (cytosol)
   Genes: now:GBF35_11770 or noa:BKM31_32915

4. Isomaltose 6-alpha-D-glucanohydrolase (rxn15233_c), EC 3.2.1.10
   Brachiose + H2O ⇌ beta-D-Glucose + ALPHA-D-GLUCOSE  (cytosol)
   Genes: gvg:HMPREF0421_20204

5. 1,4-beta-D-Glucan glucohydrolase (rxn15522_c), EC 3.2.1.74
   H2O + Cellohexaose ⇌ beta-D-Glucose + Cellopentaose  (cytosol)

6. 1,4-beta-D-Glucan glucohydrolase (rxn15428_c), EC 3.2.1.74
   Cellopentaose + H2O ⇌ Cellotetraose + ALPHA-D-GLUCOSE  (cytosol)

7. maltose glucohydrolase (rxn32595_c), EC 3.2.1.20
   Maltose + H2O ⇌ 2 ALPHA-D-GLUCOSE  (cytosol)
   Genes: aft:BBF96_01660 or ane:AN27039_2097 or bfr:BF1397

8. R06088 (rxn28256_c), EC 3.2.1.20, 3.2.1.26, 3.2.1.48
   H2O + Sucrose ⇌ FRUCTOSE + ALPHA-D-GLUCOSE  (cytosol)
   Genes: aft:BBF96_01660 or ane:AN27039_2097 or bfr:BF1397

9. Maltose:phosphate 1-beta-D-glucosyltransferase (rxn15222_c), EC 2.4.1.8
   beta-D-Glucose 1-phosphate + ALPHA-D-GLUCOSE → Phosphate + Maltose  (cytosol)
   Genes: cale:FDN13_04460

10. Maltose alpha-D-glucosylmutase (rxn15226_c), EC 5.4.99.16
   Maltose ⇌ TRHL  (cytosol)
   Genes: gvg:HMPREF0421_20243

11. 1,4-beta-D-Glucan glucohydrolase (rxn15521_c), EC 3.2.1.74
   Celloheptaose + H2O ⇌ Cellohexaose + ALPHA-D-GLUCOSE  (cytosol)

12. Hexokinase (rxn38344_c), EC 2.7.1.1, 2.7.1.4
   ATP + FRUCTOSE ⇌ ADP + H+ + 6-O-phosphonato-beta-D-fructofuranose  (cytosol)
   Genes: gvh:HMPREF9231_0350

13. beta-D-Glucose 1-phosphate 1,6-phosphomutase (rxn01967_c), EC 5.4.2.6
   beta-D-Glucose 1-phosphate ⇌ beta-D-Glucose 6-phosphate  (cytosol)
   Genes: mbu:Mbur_1556 or aarg:Aargi30884_05980 or gvg:HMPREF0421_21248

Genes: thf:MA03_05655, gvg:HMPREF0421_21288, gvg:HMPREF0421_20237, gvg:HMPREF0421_20239, gvg:HMPREF0421_21227, gvg:HMPREF0421_20150, now:GBF35_11770, noa:BKM31_32915, aft:BBF96_01660, ane:AN27039_2097, bfr:BF1397, gvg:HMPREF0421_20204, cale:FDN13_04460, gvg:HMPREF0421_20243, mbu:Mbur_1556, aarg:Aargi30884_05980, gvg:HMPREF0421_21248, gvh:HMPREF9231_0350